One subsystem of AGORA2 Escherichia coli DEC13D, a genome-scale metabolic model of Escherichia coli DEC13D, version 2.01: 8 reactions and 12 genes.

reaction | equation | compartment | EC | gene rule | PMID
2-Dehydro-3-deoxy-L-arabinonate hydro-lyase | 2-Dehydro-3-deoxy-L-pentonate → 2,5-Dioxopentanoate + Water | cytosol | 4.2.1.43 | WP_001140913.1 or WP_000048190.1 or BE23_RS12385 or BE23_RS12310 | -
L-ascorbate 6-phosphate lactonase | L-ascorbate-6-phosphate + Water → 3-keto-L-gulonate-6-phosphate + proton | cytosol | 3.1.1.- | BE23_RS01155 | -
galactarate dehydratase | D-Galactarate → 5-Dehydro-4-deoxy-D-glucarate + Water | cytosol | 4.2.1.42 | BE23_RS06860 or (WP_001226604.1 or BE23_RS03720) | -
5-dehydro-4-deoxyglucarate aldolase | 5-Dehydro-4-deoxy-D-glucarate → 2-Hydroxy-3-oxopropanoate + Pyruvate | cytosol | 4.1.2.20 | BE23_RS06875 | -
2-dehydro-3-deoxyglucarate aldolase (EC 4.1.2.20) | 2-Hydroxy-3-oxopropanoate + Pyruvate ⇌ 2-Dehydro-3-deoxy-D-glucarate | cytosol | 4.1.2.20 | BE23_RS06875 | -
glucarate dehydratase | D-glucarate(2-) → 5-Dehydro-4-deoxy-D-glucarate + Water | cytosol | 4.2.1.40 | BE23_RS08715 or WP_000098237.1 | -
D-glucarate hydro-lyase | D-glucarate(2-) → 2-Dehydro-3-deoxy-D-glucarate + Water | cytosol | 4.2.1.40 | BE23_RS08715 or WP_000098237.1 | -
L-Gulono-1,4-lactone lactonohydrolase | L-gulono-1,4-lactone + Water ⇌ L-gulonate + proton | cytosol | - | WP_000635545.1 | -

Subsystem: Ascorbate and aldarate metabolism